Lactobacillus sp. UBA5804 (Tjmoutinho/Lactobacillus): Exchange and demand reactions
Organism: Lactobacillus sp. UBA5804
90 reactions.

Boundary reactions, extracellular, both ways: L-methionine R-oxide; Pb; L-alanylglycine; ala-L-Thr-L; ala-L-glu-L; Salicin; Cd2+; GLUM; D-Fructose; Glycerol-3-phosphate; H2O; L-Glutamate; Na+; Cu2+; D-Mannitol; Cys-Gly; NH3; Maltose; Gly-Met; Phosphate; L-Methionine; Zn2+; ala-L-asp-L; Sucrose; Dulcose; Gly-Phe; D-Methionine; N-Acetyl-D-glucosamine; Gly-Cys; Ursin; H+; XAN; Gly-Gln; Riboflavin; Sorbitol; Mg; L-Malate; D-Mannose; Gly-Tyr; fe3; L-Methionine S-oxide; 2-Oxoglutarate; Hg2+; Ala-Leu; gly-asp-L; D-Glucose; TRHL; HYXN; gly-pro-L; Gly-Leu; O2; gly-glu-L; Ala-Gln; Uracil; L-Glutamine; met-L-ala-L; gly-asn-L; K+; Ala-His; Thiamin; CELB; CO2; GTP; Adenosine; Mn2+; Palmitate; L-Valine; Ca2+; meso-2,6-Diaminopimelate; L-Arginine; L-Tryptophan; Sulfate; 4-Hydroxybenzoate; Dephospho-CoA; Folate; Putrescine; Spermidine; dGTP; Heme; Menaquinone 7; L-Lysine; ocdca; Co2+; Thymidine; L-Isoleucine; NADP; Cobinamide; Cl-; CoA.

Boundary reactions, cytosol, both ways: Biomass.